Organism: Escherichia coli
Category: Metabolite Pathway / Metabolic

## Summary
Phospholipids are membrane components in E. coli. The major phospholipids of E. coli are phosphatidylethanolamine, phosphatidylglycerol, and cardiolipin. All phospholipids contain sn-glycerol-3-phosphate esterified with fatty acids at the sn-1 and sn-2 positions. The reaction starts from a glycerone phosphate (dihydroxyacetone phosphate) produced in glycolysis. The glycerone phosphate is transformed into an sn-glycerol 3-phosphate (glycerol 3 phosphate) by NADPH-driven glycerol-3-phosphate dehydrogenase. sn-Glycerol 3-phosphate is transformed to a 1-acyl-sn-glycerol 3-phosphate (lysophosphatidic acid). This can be achieved by an sn-glycerol-3-phosphate acyltransferase that interacts either with a long-chain acyl-CoA or with an acyl-[acp]. The 1-acyl-sn-glycerol 3-phosphate is transformed into a 1,2-diacyl-sn-glycerol 3-phosphate (phosphatidic acid) through a 1-acylglycerol-3-phosphate O-acyltransferase. This compound is then converted into a CPD-diacylglycerol through a CTP phosphatidate cytididyltransferase. CPD-diacylglycerol can be transformed either into an L-1-phosphatidylserine or an L-1-phosphatidylglycerol-phosphate through a phosphatidylserine synthase or a phosphatidylglycerophosphate synthase, respectively. The L-1-phosphatidylserine transforms into L-1-phosphatidylethanolamine through a phosphatidylserine decarboxylase. On the other hand, L-1-phosphatidylglycerol-phosphate gets transformed into an L-1-phosphatidyl-glycerol through a phosphatidylglycerophosphatase. These 2 products combine to produce a cardiolipin and an ethanolamine. The L-1 phosphatidyl-glycerol can also interact with cardiolipin synthase resulting in a glycerol and a cardiolipin.

## Reactions and transport
1. Water + 2 PGP(16:0/19:0cycw8c) => 2 PG(16:0/19:0cycw8c) + Phosphate; catalyst: phosphatidylglycerophosphatase (pgpB, pgpA)
2. Dihydroxyacetone phosphate + Hydrogen Ion + NADPH => NADP + Glycerol 3-phosphate; catalyst: glycerol-3-phosphate dehydrogenase (aerobic) (gpsA); EC 1.1.1.94
3. Acyl carrier protein (acpP) + Glycerol 3-phosphate => Acyl carrier protein (acpP) + LPA(18:1(9Z)/0:0); catalyst: Glycerol-3-phosphate acyltransferase (plsB)
4. LPA(18:1(9Z)/0:0) + Stearoyl-CoA => Coenzyme A + DG(19:1(9Z)/18:1(9Z)/0:0); catalyst: 1-acyl-sn-glycerol-3-phosphate acyltransferase (plsC)
5. Cytidine triphosphate + Hydrogen Ion + DG(19:1(9Z)/18:1(9Z)/0:0) => CDP-DG(19:1(9Z)/18:1(9Z)) + Pyrophosphate; catalyst: Phosphatidate cytidylyltransferase (cdsA)
6. CDP-DG(19:1(9Z)/18:1(9Z)) + Glycerol 3-phosphate => Cytidine monophosphate + Hydrogen Ion + PGP(18:1(9Z)/18:1(9Z)); catalyst: CDP-diacylglycerol--glycerol-3-phosphate 3-phosphatidyltransferase (pgsA)
7. CDP-DG(19:1(9Z)/18:1(9Z)) + L-Serine => Cytidine monophosphate + Hydrogen Ion + PS(19:iso/18:1(9Z)); catalyst: CDP-diacylglycerol--serine O-phosphatidyltransferase (pssA)
8. Acyl carrier protein (acpP) + LPA(18:1(9Z)/0:0) => Acyl carrier protein (acpP) + DG(19:1(9Z)/18:1(9Z)/0:0); catalyst: 1-acyl-sn-glycerol-3-phosphate acyltransferase (plsC)
9. Octadecenoyl-CoA (N-C18:1CoA) + Glycerol 3-phosphate => Coenzyme A + LPA(18:1(9Z)/0:0); catalyst: Glycerol-3-phosphate acyltransferase (plsB)
10. PS(14:0/14:0) + Hydrogen Ion => Carbon dioxide + PE(14:0/14:0); catalyst: Phosphatidylserine decarboxylase proenzyme (psd); EC 4.1.1.65
11. PG(16:0/19:0cycw8c) + PE(14:0/14:0) => Ethanolamine + CL(19:0cycv8c/16:0/14:0/14:0); catalyst: cardiolipin synthase c (clsC)

## Linked pathways
glycolysis and pyruvate dehydrogenase (SMP00807)

## Proteins
1-acyl-sn-glycerol-3-phosphate acyltransferase (plsC, P26647); Glycerol-3-phosphate dehydrogenase [NAD(P)+] (gpsA, P0A6S7); Phosphatidylglycerophosphatase A (pgpA, P18200); CDP-diacylglycerol--serine O-phosphatidyltransferase (pssA, P23830); Acyl carrier protein (acpP, P0A6A8); Glycerol-3-phosphate acyltransferase (plsB, P0A7A7); CDP-diacylglycerol--glycerol-3-phosphate 3-phosphatidyltransferase (pgsA, P0ABF8); cardiolipin synthase c (clsC, P75919); Phosphatidate cytidylyltransferase (cdsA, P0ABG1); Phosphatidylserine decarboxylase proenzyme (psd, P0A8K1); Phosphatidylglycerophosphatase B (pgpB, P0A924)

## Metabolites
CDP-DG(19:1(9Z)/18:1(9Z)); CL(19:0cycv8c/16:0/14:0/14:0); Carbon dioxide; Coenzyme A; Cytidine monophosphate; Cytidine triphosphate; DG(19:1(9Z)/18:1(9Z)/0:0); Dihydroxyacetone phosphate; Ethanolamine; Glycerol 3-phosphate; Hydrogen Ion; L-Serine; LPA(18:1(9Z)/0:0); NADP; NADPH; Octadecenoyl-CoA (N-C18:1CoA); PE(14:0/14:0); PG(16:0/19:0cycw8c); PGP(16:0/19:0cycw8c); PGP(18:1(9Z)/18:1(9Z)); PS(14:0/14:0); PS(19:iso/18:1(9Z)); Phosphate; Pyrophosphate; Stearoyl-CoA; Water

## References
PMID 26443744, PMID 8041620, PMID 9278503, PMID 16738553, PMID 10074094, PMID 6251087, PMID 6997313, PMID 1557036, PMID 2995358, PMID 2002065, PMID 9205837, PMID 3042771, PMID 7610040, PMID 3003065, PMID 8195097, PMID 9097040, PMID 2846511, PMID 8940025

Pathway: Phospholipid Biosynthesis CL(19:0cycw7/16:0/14:0/14:0) (SMP0001336, PW001320)